One subsystem of Gut microbiome atlas model msp_0110, a genome-scale metabolic model of Bilophila wadsworthia (metagenomic species pangenome msp_0110): 17 reactions.
The model file names no subsystems; reactions are grouped by the subsystem or pathway that their identifiers have in BiGG, VMH, KEGG or MetaCyc, so a group may be only a fragment of its pathway.

1. D-Ribose 1,5-phosphomutase, EC 5.4.2.2, 5.4.2.7
   Ribose 1-phosphate <-> ribose-5-phosphate  (cytosol)

2. ATP:D-ribose-5-phosphate pyrophosphotransferase, EC 2.7.6.1
   ATP + ribose-5-phosphate -> AMP + PRPP  (cytosol)

3. ATP:ribose-1,5-bisphosphate phosphotransferase, EC 2.7.4.23
   ATP + Ribose 1,5-bisphosphate <-> ADP + PRPP  (cytosol)

4. D-Ribose-5-phosphate ketol-isomerase, EC 5.3.1.6
   ribose-5-phosphate <-> D-Ribulose5-phosphate  (cytosol)

5. D-Ribulose-5-phosphate 3-epimerase, EC 5.1.3.1
   D-Ribulose5-phosphate <-> D-Xylulose5-phosphate  (cytosol)

6. D-arabino-3-Hexulose 6-phosphate formaldehyde-lyase, EC 4.1.2.-
   Formaldehyde + D-Ribulose5-phosphate -> D-arabino-6-Phospho-hex-3-ulose  (cytosol)

7. 2-Deoxy-D-ribose-5-phosphate acetaldehyde-lyase, EC 4.1.2.4
   deoxyribose-5-phosphate <-> Acetaldehyde + Glyceraldehyde3-phosphate  (cytosol)

8. Sedoheptulose-7-phosphate:D-glyceraldehyde-3-phosphate, EC 2.2.1.1
   Glyceraldehyde3-phosphate + Sedoheptulose7-phosphate -> ribose-5-phosphate + D-Xylulose5-phosphate  (cytosol)

9. Sedoheptulose-7-phosphate:D-glyceraldehyde-3-phosphate, EC 2.2.1.2
   Glyceraldehyde3-phosphate + Sedoheptulose7-phosphate <-> D-fructose-6-phosphate + D-Erythrose4-phosphate  (cytosol)

10. 2-dehydro-3-deoxy-D-gluconate-6-phosphate, EC 4.1.2.14
   2-Keto-3-deoxy-6-phosphogluconate <-> Pyruvate + Glyceraldehyde3-phosphate  (cytosol)

11. beta-D-Glucose:NAD+ 1-oxoreductase, EC 1.1.1.47
   NAD + beta-D-Glucose <-> NADH + H+ + Gluconolactone  (cytosol)

12. beta-D-Glucose:NADP+ 1-oxoreductase, EC 1.1.1.47
   NADP + beta-D-Glucose <-> NADPH + H+ + Gluconolactone  (cytosol)

13. D-Gluconate:(acceptor) 2-oxidoreductase, EC 1.1.99.3
   FAD + GLCN <-> 2-Dehydro-D-gluconate + FADH2  (cytosol)

14. 6-Phospho-D-glucono-1,5-lactone lactonohydrolase, EC 3.1.1.31
   H2O + 6-phospho-D-glucono-1-5-lactone -> H+ + 6-Phospho-D-gluconate  (cytosol)

15. D-glucose:ubiquinone oxidoreductase, EC 1.1.5.2
   D-Glucose + Q -> Gluconolactone + QH2  (cytosol)

16. glyceraldehyde ferredoxin oxidoreductase, EC 1.2.7.5
   H2O + D-Glyceraldehyde + Oxidizedferredoxin <-> H+ + Glycerate + Reducedferredoxin  (cytosol)

17. glycerate kinase, EC 2.7.1.31
   ATP + Glycerate -> ADP + 2-Phospho-D-glycerate  (cytosol)

Subsystem: Pentose phosphate pathway